Cardiolipin Biosynthesis CL(13:0/a-15:0/i-16:0/21:0) (SMP0271042)

Organism: Mus musculus
Category: Metabolite Pathway / Metabolic

Description:
Cardiolipin (CL) is an important component of the inner mitochondrial membrane where it constitutes about 20% of the total lipid composition. It is essential for the optimal function of numerous enzymes that are involved in mitochondrial energy metabolism (Wikipedia). Cardiolipin biosynthesis occurs mainly in the mitochondria, but there also exists an alternative synthesis route for CDP-diacylglycerol that takes place in the endoplasmic reticulum. This second route may supplement this pathway. All membrane-localized enzymes are coloured dark green in the image. First, dihydroxyacetone phosphate (or glycerone phosphate) from glycolysis is used by the cytosolic enzyme glycerol-3-phosphate dehydrogenase [NAD(+)] to synthesize sn-glycerol 3-phosphate. Second, the mitochondrial outer membrane enzyme glycerol-3-phosphate acyltransferase esterifies an acyl-group to the sn-1 position of sn-glycerol 3-phosphate to form 1-acyl-sn-glycerol 3-phosphate (lysophosphatidic acid or LPA). Third, the enzyme 1-acyl-sn-glycerol-3-phosphate acyltransferase converts LPA into phosphatidic acid (PA or 1,2-diacyl-sn-glycerol 3-phosphate) by esterifying an acyl-group to the sn-2 position of the glycerol backbone. PA is then transferred to the inner mitochondrial membrane to continue cardiolipin synthesis. Fourth, magnesium-dependent phosphatidate cytidylyltransferase catalyzes the conversion of PA into CDP-diacylglycerol. Fifth, CDP-diacylglycerol--glycerol-3-phosphate 3-phosphatidyltransferase synthesizes phosphatidylglycerophosphate (PGP). Sixth, phosphatidylglycerophosphatase and protein-tyrosine phosphatase dephosphorylates PGP to form phosphatidylglycerol (PG). Last, cardiolipin synthase catalyzes the synthesis of cardiolipin by transferring a phosphatidyl group from a second CDP-diacylglycerol to PG. It requires a divalent metal cation cofactor.

References:
PMID 3027100, PMID 3755721, PMID 3015943, PMID 1721057, PMID 16682971, PMID 16141072